Fatty Acid Degradation in an organism or community that the file does not name
Subsystem of Cellulomonas_0 (cgj-tang/MAMBO_MCMC_run), a genome-scale metabolic model of an organism or community that the file does not name. It holds 4 reactions and 4 genes.
The model file names no subsystems; reactions are grouped by the subsystem or pathway that their identifiers have in BiGG, VMH, KEGG or MetaCyc, so a group may be only a fragment of its pathway.

1. (S)-3-Hydroxybutanoyl-CoA 3-epimerase (rxn02345_c0), EC 5.1.2.3
   (S)-3-Hydroxybutyryl-CoA ⇌ (R)-3-Hydroxybutanoyl-CoA  (cytosol_0)
   Genes: kb|g.1537.peg.115

2. (S)-3-Hydroxybutanoyl-CoA:NAD+ oxidoreductase (rxn01451_c0), EC 1.1.1.211, 1.1.1.35
   NAD + (S)-3-Hydroxybutyryl-CoA ⇌ NADH + H+ + Acetoacetyl-CoA  (cytosol_0)
   Genes: unknown gene and (kb|g.1537.peg.115)

3. Acetyl-CoA:acetyl-CoA C-acetyltransferase (rxn00178_c0), EC 2.3.1.9
   2 Acetyl-CoA ⇌ CoA + Acetoacetyl-CoA  (cytosol_0)
   Genes: ((kb|g.1537.peg.217) or (kb|g.1537.peg.1300) or (kb|g.1537.peg.951)) or ((kb|g.1537.peg.217) or (kb|g.1537.peg.1300))

4. (S)-3-Hydroxybutanoyl-CoA hydro-lyase (rxn02167_c0), EC 4.2.1.-, 4.2.1.17, 4.2.1.55
   (S)-3-Hydroxybutyryl-CoA ⇌ H2O + Crotonyl-CoA  (cytosol_0)
   Genes: kb|g.1537.peg.115

Genes: kb|g.1537.peg.115, kb|g.1537.peg.217, kb|g.1537.peg.1300, kb|g.1537.peg.951